One subsystem of The Consensus Genome-Scale Metabolic Model of Yeast (hongzhonglu/digital_cell_course), a genome-scale metabolic model of Saccharomyces cerevisiae S288C: 12 reactions and 28 genes.

1. 1,3-beta-glucan synthase, EC 2.4.1.34
   UDP-D-glucose [cytoplasm] -> (1->3)-beta-D-glucan [cell envelope] + H+ [cytoplasm] + UDP [cytoplasm]
   Genes: (RHO1 [YPR165W] and FKS1 [YLR342W]) or (RHO1 [YPR165W] and GSC2 [YGR032W]) or (RHO1 [YPR165W] and FKS3 [YMR306W])
   Evidence: PMID 7649185
   Note: MetaNetX ID curated (PR #220)

2. 1,6-beta-glucan synthase
   UDP-D-glucose [cytoplasm] -> (1->6)-beta-D-glucan [cell envelope] + H+ [cytoplasm] + UDP [cytoplasm]
   Genes: SKN1 [YGR143W] or KRE6 [YPR159W]
   Evidence: PMID 8321211

3. alpha,alpha-trehalase, EC 3.2.1.28
   H2O + trehalose -> 2 D-glucose  (vacuole)
   Genes: ATH1 [YPR026W] or NTH2 [YBR001C]

4. alpha,alpha-trehalose-phosphate synthase (UDP-forming), EC 2.4.1.15, 3.1.3.12
   D-glucose 6-phosphate + UDP-D-glucose -> alpha,alpha-trehalose 6-phosphate + H+ + UDP  (cytoplasm)
   Genes: (TPS1 [YBR126C] and TPS2 [YDR074W] and TSL1 [YML100W]) or (TPS1 [YBR126C] and TPS2 [YDR074W] and TPS3 [YMR261C])
   Evidence: PMID 21623372
   Note: MetaNetX ID curated (PR #220)

5. trehalose-phosphatase, EC 2.4.1.15, 3.1.3.12
   alpha,alpha-trehalose 6-phosphate + H2O -> phosphate + trehalose  (cytoplasm)
   Genes: (TPS1 [YBR126C] and TPS2 [YDR074W] and TSL1 [YML100W]) or (TPS1 [YBR126C] and TPS2 [YDR074W] and TPS3 [YMR261C])
   Evidence: PMID 21623372

6. alpha,alpha-trehalase, EC 3.2.1.28
   H2O + trehalose -> 2 D-glucose  (cytoplasm)
   Genes: NTH1 [YDR001C]
   Evidence: PMID 8764988

7. alpha-glucosidase, EC 3.2.1.10, 3.2.1.20
   H2O + maltose -> 2 D-glucose  (cytoplasm)
   Genes: MAL32 [YBR299W] or IMA1 [YGR287C] or MAL12 [YGR292W] or IMA3 [YIL172C] or IMA5 [YJL216C] or IMA4 [YJL221C]
   Note: MetaNetX ID curated (PR #220) | KEGG ID curated (PR #220) | alternative KEGG ID R06084 (PR #220)

8. exo-1,3-beta-glucan glucohydrase, EC 3.2.1.58, 3.2.1.6
   (1->3)-beta-D-glucan + H2O -> D-glucose  (extracellular)
   Genes: EXG2 [YDR261C] or BGL2 [YGR282C] or EXG1 [YLR300W] or DSE4 [YNR067C] or SPR1 [YOR190W]
   Evidence: PMID 8458852

9. alpha-glucosidase, EC 3.2.1.20
   H2O + turanose <-> D-fructose + D-glucose  (extracellular)
   Genes: MAL32 [YBR299W] or MAL12 [YGR292W]
   Note: added after the Biolog update (PR #149); sabiork:11699;turanose_C Source

10. glycogen (starch) synthase, EC 2.4.1.11, 2.4.1.186
   UDP-D-glucose -> glycogen + H+ + UDP  (cytoplasm)
   Genes: (GSY1 [YFR015C] and GLG2 [YJL137C]) or (GSY1 [YFR015C] and GLG1 [YKR058W]) or (GLG2 [YJL137C] and GSY2 [YLR258W]) or (GLG1 [YKR058W] and GSY2 [YLR258W])
   Evidence: PMID 8900126
   Note: MetaNetX ID curated (PR #220) | model.S(610,399) curated (PR #222)

11. alpha-glucosidase, EC 3.2.1.20
   H2O + 6-O-alpha-D-glucopyranosyl-D-fructofuranose -> D-fructose + D-glucose  (cytoplasm)
   Note: added after the Biolog update (PR #149); sabiork:11700;6-O-alpha-D-glucopyranosyl-D-fructofuranose_C Source

12. Maltodextrin glucosidase (maltotriose), EC 3.2.1.20
   H2O + alpha-maltotriose -> D-glucose + maltose  (extracellular)
   Genes: MAL32 [YBR299W] or MAL12 [YGR292W]
   Note: added after the Biolog update (PR #149); seed:rxn05746;alpha-maltotriose_C Source

Genes: RHO1, FKS1, GSC2, FKS3, SKN1, KRE6, ATH1, NTH2, NTH1, TPS1, TPS2, TSL1, TPS3, MAL32, IMA1, MAL12, IMA3, IMA5, IMA4, EXG2, BGL2, EXG1, DSE4, SPR1, GSY1, GLG2, GLG1, GSY2

Subsystem: Starch and sucrose metabolism